AGORA2 Escherichia coli P0304777 15: Arginine and proline metabolism
Organism: Escherichia coli P0304777 15
35 reactions and 30 genes.

reaction | equation | compartment | EC | gene rule | PMID
5DOAN: 5-deoxyadenosine nuclosidase | 5-Deoxyadenosine + H2O → 5-deoxyribose + Adenine | cytosol | - | - | -
ACONMT: Trans-aconitate methyltransferase | trans-Aconitate + S-Adenosyl-L-methionine → E-3-carboxy-2-pentenedioate 6-methyl ester + S-Adenosyl-L-homocysteine | cytosol | 2.1.1.144 | ECP030477715_RS10280 | -
ACOTA: acetylornithine transaminase | N(2)-acetyl-L-ornithine + 2-Oxoglutarate ⇌ 2-acetamido-5-oxopentanoate + L-glutamate | cytosol | 2.6.1.11 | 1116176.3.4584_7.peg | -
GLU5K: glutamate 5-kinase | ATP + L-glutamate → ADP + L-Glutamate 5-phosphate | cytosol | 2.7.2.11 | 1116176.3.603.peg | -
G5SDr: Glutamate-5-semialdehyde dehydrogenase, reversible | L-Glutamate 5-phosphate + H+ + NADPH ⇌ L-Glutamate 5-semialdehyde + NADP+ + phosphate | cytosol | 1.2.1.41 | 1116176.3.604.peg | -
ORNTAC: ornithine transacetylase | N(2)-acetyl-L-ornithine + L-glutamate ⇌ N-acetyl-L-glutamate(2-) + Ornithine | cytosol | 2.3.1.35 | 1116176.3.4583_17.peg | -
ACGK: acetylglutamate kinase | N-acetyl-L-glutamate(2-) + ATP → N-acetyl-L-gamma-glutamyl phosphate(3-) + ADP | cytosol | 2.7.2.8 | ECP030477715_RS23345 | -
ADMDC: Adenosylmethionine Decarboxylase | S-Adenosyl-L-methionine + H+ → S-Adenosylmethioninamine + CO2 | cytosol | 4.1.1.50 | ECP030477715_RS02375 | -
ALPHNH: allophanate hydrolase | Allophanate + H2O + 3 H+ → 2 CO2 + 2 Ammonium | cytosol | 3.5.1.54 | ECP030477715_RS05520 and ECP030477715_RS05525 | -
AMID: amidase | 4-Guanidinobutanamide + H2O → 4-Guanidinobutanoate + Ammonium | cytosol | 3.5.1.4 | ECP030477715_RS03015 | -
AMID2: amidase | H2O + 2-Phenylacetamide → Ammonium + phenylacetate | cytosol | 3.5.1.4 | ECP030477715_RS03015 | -
AMID4: amidase | Acetamide + H2O → Acetate + Ammonium | cytosol | 3.5.1.4 | ECP030477715_RS03015 | -
AMID5: amidase | Acrylamide + H2O → acrylate + Ammonium | cytosol | 3.5.1.4 | ECP030477715_RS03015 | -
ARGDC: arginine decarboxylase | L-arginine + H+ → agmatinium(2+) + CO2 | cytosol | 4.1.1.19 | ECP030477715_RS24200 or ECP030477715_RS17845 | -
AGMT: agmatinase | agmatinium(2+) + H2O → Putrescine + Urea | cytosol | 3.5.3.11 | ECP030477715_RS17835 | -
PTRCTA: Putrescine Transaminase | 2-Oxoglutarate + Putrescine → 4-Aminobutanal + L-glutamate | cytosol | 2.6.1.29 | ECP030477715_RS18655 | -
AST: Arginine succinyltransferase | L-arginine + Succinyl-CoA → CoA + H+ + N2-Succinyl-L-arginine | cytosol | 2.3.1.109 | ECP030477715_RS11450 | -
SADH: Succinylarginine dihydrolase | 2 H2O + 2 H+ + N2-Succinyl-L-arginine → CO2 + 2 Ammonium + N2-Succinyl-L-ornithine | cytosol | 2.6.1.69 | ECP030477715_RS11440 | -
SOTA: Succinylornithine transaminase | 2-Oxoglutarate + N2-Succinyl-L-ornithine → L-glutamate + N2-Succinyl-L-glutamate 5-semialdehyde | cytosol | 2.6.1.81 | ECP030477715_RS11455 | -
SGSAD: Succinylglutamic semialdehyde dehydrogenase | H2O + NAD+ + N2-Succinyl-L-glutamate 5-semialdehyde → 2 H+ + NADH + N2-Succinyl-L-glutamate | cytosol | 1.2.1.71 | ECP030477715_RS11445 | -
SGDS: Succinylglutamate desuccinylase | H2O + N2-Succinyl-L-glutamate → L-glutamate + Succinate | cytosol | 3.5.1.96 | ECP030477715_RS11435 | -
CBMK: Carbamate kinase | ATP + CO2 + Ammonium → ADP + Carbamoyl phosphate + 2 H+ | cytosol | - | ECP030477715_RS03385 or ECP030477715_RS04325 | -
EHGLAT: L-Erythro-4-Hydroxyglutamate:2-Oxoglutarate Aminotransferase | 2-Oxoglutarate + erythro-4-hydroxy-L-glutamate(1-) → 4-hydroxy-2-oxoglutarate(2-) + L-glutamate | cytosol | 2.6.1.1 | ECP030477715_RS00720 or ECP030477715_RS07195 | -
DDPGA: 2-dehydro-3-deoxy-phosphogluconate aldolase | 4-hydroxy-2-oxoglutarate(2-) ⇌ glyoxylate + Pyruvate | cytosol | 4.1.2.14 | ECP030477715_RS12015 and ECP030477715_RS12015 | -
GGGABADr: gamma-glutamyl-gamma aminobutyric acid dehydrogenase | gamma-glutamyl-gamma-butyraldehyde + H2O + NADP+ ⇌ gamma-glutamyl-gamma aminobutyric acid + 2 H+ + NADPH | cytosol | 1.2.1.- | ECP030477715_RS09490 | -
GGGABARr: Gamma-glutamyl-gamma aminobutyric acid dehydrogenase, NAD | gamma-glutamyl-gamma-butyraldehyde + H2O + NAD+ ⇌ gamma-glutamyl-gamma aminobutyric acid + 2 H+ + NADH | cytosol | 1.2.1.- | ECP030477715_RS09490 | -
MTAN: methylthioadenosine nucleosidase | 5-Methylthioadenosine + H2O → 5-Methylthio-D-ribose + Adenine | cytosol | 3.2.2.16 | ECP030477715_RS02575 and ECP030477715_RS02575 | -
P5CRyr: L-ProlineNADP+ 5-oxidoreductase | NADP+ + L-proline ⇌ 1-Pyrroline-5-carboxylate + 2 H+ + NADPH | cytosol | 1.5.1.2 | ECP030477715_RS03675 | -
PRO1x: L-ProlineNAD+ 5-Oxidoreductase | NAD+ + L-proline → 1-Pyrroline-5-carboxylate + 2 H+ + NADH | cytosol | 1.5.1.2, 1.5.99.8 | ECP030477715_RS03675 | -
PROD2: Proline Dehydrogenase | FAD + L-proline → 1-Pyrroline-5-carboxylate + FADH2 + H+ | cytosol | 1.5.-.-, 1.5.99.8 | ECP030477715_RS07650 | -
PROD3: Proline dehydrogenase (trans-4-Hydroxy-L-proline) | trans-4-hydroxy-L-proline + FAD ⇌ L-1-Pyrroline-3-hydroxy-5-carboxylate + FADH2 + H+ | cytosol | 1.5.99.8 | ECP030477715_RS07650 | -
GSPMDA: Glutathionylspermidine amidase | Glutathionylspermidine + H2O → Reduced glutathione + Spermidine | cytosol | 3.5.1.78 | ECP030477715_RS18180 | -
GSPMDS: Glutathionylspermidine synthetase | ATP + Reduced glutathione + Spermidine → ADP + Glutathionylspermidine + H+ + phosphate | cytosol | 6.3.1.8 | ECP030477715_RS18180 | -
SPMDAT1: Spermidine acetyltransferase | Acetyl-CoA + Spermidine → N(1)-acetylspermidinium(2+) + CoA + H+ | cytosol | 2.3.1.57 | ECP030477715_RS10585 | -
SPMDAT2: Spermidine acetyltransferase (N8) | Acetyl-CoA + Spermidine → CoA + H+ + N(8)-acetylspermidinium(2+) | cytosol | 2.3.1.57, 2.6.1.29 | ECP030477715_RS10585 | -